odd iso-branched-chain fatty acid biosynthesis in an organism or community that the file does not name
Subsystem of akk_GCF_018847015.1 (Zhangjyfree/fast-mic-manuscript), a genome-scale metabolic model of an organism or community that the file does not name. It holds 90 reactions and 10 genes.

1. L-Leucine:2-oxoglutarate aminotransferase (rxn00806_c0), EC 2.6.1.42
   2-Oxoglutarate + L-Leucine <-> L-Glutamate + 4MOP  (cytosol)
   KEGG R01090; MetaNetX MNXR96229

2. L-Valine:2-oxoglutarate aminotransferase (rxn00903_c0), EC 2.6.1.42
   2-Oxoglutarate + L-Valine <-> L-Glutamate + 3-Methyl-2-oxobutanoate  (cytosol)
   KEGG R01214; MetaNetX MNXR96230

3. L-Isoleucine:2-oxoglutarate aminotransferase (rxn01575_c0), EC 2.6.1.42
   2-Oxoglutarate + L-Isoleucine <-> L-Glutamate + 3MOP  (cytosol)
   KEGG R02199; MetaNetX MNXR96228

4. (S)-3-methyl-2-oxopentanoate:NAD+ 2-oxidoreductase (CoA-methylbutanoylating) (rxn02269_c0), EC 1.2.1.25
   NAD + CoA + 3MOP -> CO2 + NADH + 2-Methylbutyryl-CoA  (cytosol)
   Genes: NZ_CP072018_1_894
   MetaNetX MNXR102174

5. 3-methyl-2-oxobutanoate:NAD+ oxidoreductase (CoA-mehtylpropanoylating) (rxn00899_c0), EC 1.2.1.25
   NAD + CoA + 3-Methyl-2-oxobutanoate -> CO2 + NADH + Isobutyryl-CoA  (cytosol)
   Genes: NZ_CP072018_1_894
   KEGG R01210; MetaNetX MNXR102173

6. 4-methyl-2-oxopentanoate:NAD+ oxidoreductase (CoA-mehtylpropanoylating) (rxn01207_c0), EC 1.2.1.25
   NAD + CoA + 4MOP -> CO2 + NADH + Isovaleryl-CoA  (cytosol)
   Genes: NZ_CP072018_1_894
   KEGG R01651; MetaNetX MNXR102172

7. Dodecanoyl-[acyl-carrier protein]:malonyl-CoA C-acyltransferase(decarboxylating, oxoacyl- and enoyl-reducing) (rxn05324_c0), EC 2.3.1.85, 2.3.1.86
   H+ + NADH + (2E)-Dodecenoyl-[acp] -> NAD + Dodecanoyl-ACP  (cytosol)
   Genes: NZ_CP072018_1_101 or NZ_CP072018_1_254 or NZ_CP072018_1_751
   KEGG R04724; MetaNetX MNXR109080

8. dodecanoyl-[acyl-carrier-protein]:malonyl-[acyl-carrier-protein] C-acyltransferase (decarboxylating) (rxn05345_c0), EC 2.3.1.179, 2.3.1.41
   H+ + Dodecanoyl-ACP + Malonyl-acyl-carrierprotein- -> CO2 + 3-oxotetradecanoyl-acp + ACP  (cytosol)
   Genes: NZ_CP072018_1_254 or NZ_CP072018_1_424 or NZ_CP072018_1_751
   KEGG R04726; MetaNetX MNXR109082

9. (3R)-3-Hydroxytetradecanoyl-[acyl-carrier-protein]:NADP+ oxidoreductase (rxn05342_c0), EC 2.3.1.85, 2.3.1.86
   NADP + HMA <-> H+ + NADPH + 3-oxotetradecanoyl-acp  (cytosol)
   Genes: NZ_CP072018_1_1170 or NZ_CP072018_1_254 or NZ_CP072018_1_751
   KEGG R04566; MetaNetX MNXR94944

10. Dodecanoyl-[acyl-carrier-protein] hydrolase (rxn06556_c0), EC 3.1.2.21
   H2O + Dodecanoyl-ACP -> H+ + ACP + ddca  (cytosol)
   Genes: NZ_CP072018_1_1264 or NZ_CP072018_1_640 or NZ_CP072018_1_909
   KEGG R04014; MetaNetX MNXR108591

11. (3R)-3-Hydroxybutanoyl-[acyl-carrier-protein] hydro-lyase (rxn05329_c0), EC 4.2.1.59
   (R)-3-Hydroxybutanoyl-[acyl-carrier protein] -> H2O + But-2-enoyl-[acyl-carrier protein]  (cytosol)
   Genes: NZ_CP072018_1_2299
   KEGG R04428; MetaNetX MNXR94886

12. Butyryl-[acyl-carrier protein]:malonyl-CoA C-acyltransferase(decarboxylating, oxoacyl- and enoyl-reducing) (rxn05322_c0), EC 2.3.1.85, 2.3.1.86
   H+ + NADH + But-2-enoyl-[acyl-carrier protein] -> NAD + Butyryl-ACP  (cytosol)
   Genes: NZ_CP072018_1_101 or NZ_CP072018_1_254 or NZ_CP072018_1_751
   KEGG R04429; MetaNetX MNXR108883

13. butyryl-[acyl-carrier protein]:malonyl-[acyl-carrier-protein] C-acyltransferase (decarboxylating) (rxn05346_c0), EC 2.3.1.179, 2.3.1.41
   H+ + Butyryl-ACP + Malonyl-acyl-carrierprotein- -> CO2 + 3-Oxohexanoyl-[acp] + ACP  (cytosol)
   Genes: NZ_CP072018_1_254 or NZ_CP072018_1_424 or NZ_CP072018_1_751
   KEGG R04952; MetaNetX MNXR109245

14. (3R)-3-Hydroxyhexanoyl-[acyl-carrier-protein]:NADP+ oxidoreductase (rxn05337_c0), EC 2.3.1.85, 2.3.1.86
   NADP + D-3-Hydroxyhexanoyl-[acp] <-> H+ + NADPH + 3-Oxohexanoyl-[acp]  (cytosol)
   Genes: NZ_CP072018_1_1170 or NZ_CP072018_1_254 or NZ_CP072018_1_751
   KEGG R04953; MetaNetX MNXR94952

15. Butyryl-[acyl-carrier protein]:malonyl-CoA C-acyltransferase(decarboxylating, oxoacyl- and enoyl-reducing and thioester-hydrolysing) (rxn05353_c0), EC 1.3.1.10, 1.3.1.104, 1.3.1.39
   H+ + NADPH + But-2-enoyl-[acyl-carrier protein] -> NADP + Butyryl-ACP  (cytosol)
   Genes: NZ_CP072018_1_101
   KEGG R04430; MetaNetX MNXR108884

16. 3-hydroxyacyl-[acyl-carrier-protein] dehydratase (n-C4:0) (rxn07981_c0), EC 4.2.1.59
   (R)-3-Hydroxyacyl-[acyl-carrier protein] <-> H2O + But-2-enoyl-[acyl-carrier protein]  (cytosol)
   Genes: NZ_CP072018_1_2299

17. (3R)-3-Hydroxybutanoyl-[acyl-carrier-protein] hydro-lyase (rxn05330_c0), EC 2.3.1.85, 2.3.1.86
   D-3-Hydroxyhexanoyl-[acp] <-> H2O + (2E)-Hexenoyl-[acp]  (cytosol)
   Genes: NZ_CP072018_1_2299 or NZ_CP072018_1_254 or NZ_CP072018_1_751
   KEGG R04954; MetaNetX MNXR94887

18. Hexanoyl-[acyl-carrier protein]:malonyl-CoA C-acyltransferase(decarboxylating, oxoacyl- and enoyl-reducing) (rxn05326_c0), EC 2.3.1.85, 2.3.1.86
   H+ + NADH + (2E)-Hexenoyl-[acp] -> NAD + Hexanoyl-ACP  (cytosol)
   Genes: NZ_CP072018_1_101 or NZ_CP072018_1_254 or NZ_CP072018_1_751
   KEGG R04955; MetaNetX MNXR109246

19. hexanoyl-[acyl-carrier protein]:malonyl-[acyl-carrier-protein] C-acyltransferase (decarboxylating) (rxn05350_c0), EC 2.3.1.179, 2.3.1.41
   H+ + Hexanoyl-ACP + Malonyl-acyl-carrierprotein- -> CO2 + 3-oxooctanoyl-acp + ACP  (cytosol)
   Genes: NZ_CP072018_1_254 or NZ_CP072018_1_424 or NZ_CP072018_1_751
   KEGG R04957; MetaNetX MNXR109248

20. (3R)-3-Hydroxyoctanoyl-[acyl-carrier-protein]:NADP+ oxidoreductase (rxn05341_c0), EC 2.3.1.85, 2.3.1.86
   NADP + (R)-3-Hydroxyoctanoyl-[acyl-carrier protein] <-> H+ + NADPH + 3-oxooctanoyl-acp  (cytosol)
   Genes: NZ_CP072018_1_1170 or NZ_CP072018_1_254 or NZ_CP072018_1_751
   KEGG R04536; MetaNetX MNXR94953

21. Hexanoyl-[acyl-carrier protein]:oxoacyl- and enoyl-reducing and thioester-hydrolysing) (rxn05357_c0), EC 2.3.1.85, 2.3.1.86
   H+ + NADPH + (2E)-Hexenoyl-[acp] -> NADP + Hexanoyl-ACP  (cytosol)
   Genes: NZ_CP072018_1_101 or NZ_CP072018_1_254 or NZ_CP072018_1_751
   KEGG R04956; MetaNetX MNXR109247

22. (3R)-3-Hydroxypalmitoyl-[acyl-carrier-protein] hydro-lyase (rxn05332_c0), EC 2.3.1.85, 2.3.1.86
   R-3-hydroxypalmitoyl-acyl-carrierprotein- <-> H2O + (2E)-Hexadecenoyl-[acp]  (cytosol)
   Genes: NZ_CP072018_1_2299 or NZ_CP072018_1_254 or NZ_CP072018_1_751
   KEGG R04544; MetaNetX MNXR94881

23. Hexadecanoyl-[acyl-carrier protein]:malonyl-CoA C-acyltransferase(decarboxylating, oxoacyl- and enoyl-reducing) (rxn05328_c0), EC 2.3.1.85, 2.3.1.86
   H+ + NADH + (2E)-Hexadecenoyl-[acp] -> NAD + hexadecanoyl-acp  (cytosol)
   Genes: NZ_CP072018_1_101 or NZ_CP072018_1_254 or NZ_CP072018_1_751
   KEGG R04969; MetaNetX MNXR109258

24. Hexadecanoyl-[acyl-carrier protein:malonyl-CoA C-acyltransferase(decarboxylating, oxoacyl- and enoyl-reducing and thioester-hydrolysing) (rxn05354_c0), EC 2.3.1.85, 2.3.1.86
   H+ + NADPH + (2E)-Hexadecenoyl-[acp] -> NADP + hexadecanoyl-acp  (cytosol)
   Genes: NZ_CP072018_1_101 or NZ_CP072018_1_254 or NZ_CP072018_1_751
   KEGG R04970; MetaNetX MNXR109259

25. trans hexadecenoyl-[acp] reductase (rxn08392_c0), EC 1.3.1.9
   H+ + NADH + (2E)-Hexadecenoyl-[acp] -> NAD + Palmitoyl-ACP  (cytosol)
   Genes: NZ_CP072018_1_101

26. trans hexadecenoyl-[acp] reductase (NADPH, B-specific) (rxn08393_c0), EC 1.3.1.10, 1.3.1.104, 1.3.1.39
   H+ + NADPH + (2E)-Hexadecenoyl-[acp] <-> NADP + Palmitoyl-ACP  (cytosol)
   Genes: NZ_CP072018_1_101

27. (3R)-3-Hydroxybutanoyl-[acyl-carrier-protein] hydro-lyase (rxn05334_c0), EC 2.3.1.85, 2.3.1.86
   (R)-3-Hydroxyoctanoyl-[acyl-carrier protein] -> H2O + (2E)-Octenoyl-[acp]  (cytosol)
   Genes: NZ_CP072018_1_2299 or NZ_CP072018_1_254 or NZ_CP072018_1_751
   KEGG R04537; MetaNetX MNXR94888

28. Octanoyl-[acyl-carrier protein]:malonyl-CoA C-acyltransferase(decarboxylating, oxoacyl- and enoyl-reducing) (rxn05325_c0), EC 2.3.1.85, 2.3.1.86
   H+ + NADH + (2E)-Octenoyl-[acp] -> NAD + Octanoyl-ACP  (cytosol)
   Genes: NZ_CP072018_1_101 or NZ_CP072018_1_254 or NZ_CP072018_1_751
   KEGG R04958; MetaNetX MNXR109249

29. Octanoyl-[acyl-carrier protein]:malonyl-[acyl-carrier-protein] C-acyltransferase (decarboxylating) (rxn05343_c0), EC 2.3.1.179, 2.3.1.41
   H+ + Octanoyl-ACP + Malonyl-acyl-carrierprotein- -> CO2 + 3-oxodecanoyl-acp + ACP  (cytosol)
   Genes: NZ_CP072018_1_254 or NZ_CP072018_1_424 or NZ_CP072018_1_751
   KEGG R04960; MetaNetX MNXR109251

30. (3R)-3-Hydroxydecanoyl-[acyl-carrier-protein]:NADP+ oxidoreductase (rxn05338_c0), EC 2.3.1.85, 2.3.1.86
   H+ + NADPH + 3-oxodecanoyl-acp -> NADP + (R)-3-Hydroxydecanoyl-[acyl-carrier protein]  (cytosol)
   Genes: NZ_CP072018_1_1170 or NZ_CP072018_1_254 or NZ_CP072018_1_751
   KEGG R04534; MetaNetX MNXR94941

31. (3R)-3-Hydroxybutanoyl-[acyl-carrier-protein] hydro-lyase (rxn05333_c0), EC 2.3.1.85, 2.3.1.86
   (R)-3-Hydroxydecanoyl-[acyl-carrier protein] <-> H2O + (2E)-Decenoyl-[acp]  (cytosol)
   Genes: NZ_CP072018_1_2299 or NZ_CP072018_1_254 or NZ_CP072018_1_751
   KEGG R04535; MetaNetX MNXR94876

32. Decanoyl-[acyl-carrier protein]:malonyl-CoA C-acyltransferase(decarboxylating, oxoacyl- and enoyl-reducing) (rxn05327_c0), EC 2.3.1.85, 2.3.1.86
   H+ + NADH + (2E)-Decenoyl-[acp] -> NAD + Decanoyl-ACP  (cytosol)
   Genes: NZ_CP072018_1_101 or NZ_CP072018_1_254 or NZ_CP072018_1_751
   KEGG R04961; MetaNetX MNXR109252

33. Decanoyl-[acyl-carrier protein]:malonyl-[acyl-carrier-protein] C-acyltransferase (decarboxylating) (rxn05348_c0), EC 2.3.1.179, 2.3.1.41
   H+ + Decanoyl-ACP + Malonyl-acyl-carrierprotein- -> CO2 + 3-oxododecanoyl-acp + ACP  (cytosol)
   Genes: NZ_CP072018_1_254 or NZ_CP072018_1_424 or NZ_CP072018_1_751
   KEGG R04963; MetaNetX MNXR109254

34. (3R)-3-Hydroxydodecanoyl-[acyl-carrier-protein]:NADP+ oxidoreductase (rxn05340_c0), EC 2.3.1.85, 2.3.1.86
   NADP + D-3-Hydroxydodecanoyl-[acp] <-> H+ + NADPH + 3-oxododecanoyl-acp  (cytosol)
   Genes: NZ_CP072018_1_1170 or NZ_CP072018_1_254 or NZ_CP072018_1_751
   KEGG R04964; MetaNetX MNXR94942

35. fatty-acyl-ACP hydrolase (rxn08433_c0), EC 3.1.2.14
   H2O + Decanoyl-ACP -> H+ + ACP + Decanoate  (cytosol)
   KEGG R08158; MetaNetX MNXR111735

36. Decanoyl-[acyl-carrier protein]:malonyl-CoA C-acyltransferase(decarboxylating, oxoacyl- and enoyl-reducing and thioester-hydrolysing) (rxn05356_c0), EC 2.3.1.85, 2.3.1.86
   H+ + NADPH + (2E)-Decenoyl-[acp] -> NADP + Decanoyl-ACP  (cytosol)
   Genes: NZ_CP072018_1_101 or NZ_CP072018_1_254 or NZ_CP072018_1_751
   KEGG R04962; MetaNetX MNXR109253

37. fatty-acyl-ACP hydrolase (rxn08438_c0), EC 3.1.2.14
   H2O + Octanoyl-ACP -> H+ + ACP + octanoate  (cytosol)
   KEGG R08157; MetaNetX MNXR111734

38. Octanoyl-[acyl-carrier protein]:malonyl-CoA C-acyltransferase(decarboxylating, oxoacyl- and enoyl-reducing and thioester-hydrolysing) (rxn05352_c0), EC 2.3.1.85, 2.3.1.86
   H+ + NADPH + (2E)-Octenoyl-[acp] -> NADP + Octanoyl-ACP  (cytosol)
   Genes: NZ_CP072018_1_101 or NZ_CP072018_1_254 or NZ_CP072018_1_751
   KEGG R04959; MetaNetX MNXR109250

39. (3R)-3-Hydroxypalmitoyl-[acyl-carrier-protein] hydro-lyase (rxn05335_c0), EC 2.3.1.85, 2.3.1.86
   HMA <-> H2O + (2E)-Tetradecenoyl-[acp]  (cytosol)
   Genes: NZ_CP072018_1_2299 or NZ_CP072018_1_254 or NZ_CP072018_1_751
   KEGG R04568; MetaNetX MNXR94879

40. Tetradecanoyl-[acyl-carrier protein]:malonyl-CoA C-acyltransferase(decarboxylating, oxoacyl- and enoyl-reducing) (rxn05323_c0), EC 2.3.1.85, 2.3.1.86
   H+ + NADH + (2E)-Tetradecenoyl-[acp] -> NAD + Myristoyl-ACP  (cytosol)
   Genes: NZ_CP072018_1_101 or NZ_CP072018_1_254 or NZ_CP072018_1_751
   KEGG R04966; MetaNetX MNXR109255

41. Tetradecanoyl-[acyl-carrier protein]:malonyl-[acyl-carrier-protein] C-acyltransferase (decarboxylating) (rxn05344_c0), EC 2.3.1.179, 2.3.1.41
   H+ + Myristoyl-ACP + Malonyl-acyl-carrierprotein- -> CO2 + 3-oxohexadecanoyl-acp + ACP  (cytosol)
   Genes: NZ_CP072018_1_254 or NZ_CP072018_1_424 or NZ_CP072018_1_751
   KEGG R04968; MetaNetX MNXR109257

42. (3R)-3-Hydroxypalmitoyl-[acyl-carrier-protein]:NADP+ oxidoreductase (rxn05336_c0), EC 2.3.1.85, 2.3.1.86
   NADP + R-3-hydroxypalmitoyl-acyl-carrierprotein- <-> H+ + NADPH + 3-oxohexadecanoyl-acp  (cytosol)
   Genes: NZ_CP072018_1_1170 or NZ_CP072018_1_254 or NZ_CP072018_1_751
   KEGG R04543; MetaNetX MNXR94946

43. fatty-acyl-ACP hydrolase (rxn08434_c0), EC 3.1.2.14
   H2O + Myristoyl-ACP -> H+ + ACP + Myristic acid  (cytosol)
   KEGG R08159; MetaNetX MNXR111736

44. Tetradecanoyl-[acyl-carrier protein]:malonyl-CoA C-acyltransferase(decarboxylating, oxoacyl- and enoyl-reducing and thioester-hydrolysing) (rxn05351_c0), EC 2.3.1.85, 2.3.1.86
   H+ + NADPH + (2E)-Tetradecenoyl-[acp] -> NADP + Myristoyl-ACP  (cytosol)
   Genes: NZ_CP072018_1_101 or NZ_CP072018_1_254 or NZ_CP072018_1_751
   KEGG R04967; MetaNetX MNXR109256

45. (3R)-3-Hydroxybutanoyl-[acyl-carrier protein]:NADP+ oxidoreductase (rxn05339_c0), EC 2.3.1.85, 2.3.1.86
   NADP + (R)-3-Hydroxybutanoyl-[acyl-carrier protein] <-> H+ + NADPH + Acetoacetyl-ACP  (cytosol)
   Genes: NZ_CP072018_1_1170 or NZ_CP072018_1_254 or NZ_CP072018_1_751
   KEGG R04533; MetaNetX MNXR94951

46. Acyl-[acyl-carrier-protein]:malonyl-[acyl-carrier-protein] C-acyltransferase (decarboxylating) (rxn05347_c0), EC 2.3.1.179, 2.3.1.41
   H+ + Malonyl-acyl-carrierprotein- + Acetyl-ACP -> CO2 + Acetoacetyl-ACP + ACP  (cytosol)
   Genes: NZ_CP072018_1_254 or NZ_CP072018_1_424 or NZ_CP072018_1_751
   KEGG R04355; MetaNetX MNXR100912

47. Dodecanoyl-[acyl-carrier protein]: malonyl-CoA C-acyltransferase(decarboxylating, oxoacyl- and enoyl-reducing and thioester-hydrolysing) (rxn05355_c0), EC 2.3.1.85, 2.3.1.86
   H+ + NADPH + (2E)-Dodecenoyl-[acp] -> NADP + Dodecanoyl-ACP  (cytosol)
   Genes: NZ_CP072018_1_101 or NZ_CP072018_1_254 or NZ_CP072018_1_751
   KEGG R04725; MetaNetX MNXR109081

48. 4-methyl-3-oxo-hexanoyl-ACP:NADP+ oxidoreductase (rxn05360_c0), EC 1.1.1.100
   H+ + NADPH + 4-methyl-3-oxo-hexanoyl-ACP <-> NADP + 4-methyl-3-hydroxy-hexanoyl-ACP  (cytosol)
   Genes: NZ_CP072018_1_1170

49. 6-methyl-3-oxo-octanoyl-ACP:NADP+ oxidoreductase (rxn05364_c0), EC 1.1.1.100
   H+ + NADPH + 6-methyl-3-oxo-octanoyl-ACP <-> NADP + 6-methyl-3-hydroxy-octanoyl-ACP  (cytosol)
   Genes: NZ_CP072018_1_1170

50. 8-methyl-3-oxo-decanoyl-ACP:NADP+ oxidoreductase (rxn05368_c0), EC 1.1.1.100
   H+ + NADPH + 8-methyl-3-oxo-decanoyl-ACP <-> NADP + 8-methyl-3-hydroxy-decanoyl-ACP  (cytosol)
   Genes: NZ_CP072018_1_1170

51. 10-methyl-3-oxo-dodecanoyl-ACP:NADP+ oxidoreductase (rxn05372_c0), EC 1.1.1.100
   H+ + NADPH + 10-methyl-3-oxo-dodecanoyl-ACP <-> NADP + 10-methyl-3-hydroxy-dodecanoyl-ACP  (cytosol)
   Genes: NZ_CP072018_1_1170

52. 12-methyl-3-oxo-tetra-decanoyl-ACP:NADP+ oxidoreductase (rxn05376_c0), EC 1.1.1.100
   H+ + NADPH + 12-methyl-3-oxo-tetra-decanoyl-ACP <-> NADP + 12-methyl-3-hydroxy-tetra-decanoyl-ACP  (cytosol)
   Genes: NZ_CP072018_1_1170

53. 14-methyl-3-oxo-hexa-decanoyl-ACP:NADP+ oxidoreductase (rxn05380_c0), EC 1.1.1.100
   H+ + NADPH + 14-methyl-3-oxo-hexa-decanoyl-ACP <-> NADP + 14-methyl-3-hydroxy-hexa-decanoyl-ACP  (cytosol)
   Genes: NZ_CP072018_1_1170

54. 5-methyl-3-oxo-hexanoyl-ACP:NADP+ oxidoreductase (rxn05385_c0), EC 1.1.1.100
   H+ + NADPH + 5-methyl-3-oxo-hexanoyl-ACP <-> NADP + 5-methyl-3-hydroxy-hexanoyl-ACP  (cytosol)
   Genes: NZ_CP072018_1_1170

55. 7-methyl-3-oxo-octanoyl-ACP:NADP+ oxidoreductase (rxn05389_c0), EC 1.1.1.100
   H+ + NADPH + 7-methyl-3-oxo-octanoyl-ACP <-> NADP + 7-methyl-3-hydroxy-octanoyl-ACP  (cytosol)
   Genes: NZ_CP072018_1_1170

56. 9-methyl-3-oxo-decanoyl-ACP:NADP+ oxidoreductase (rxn05393_c0), EC 1.1.1.100
   H+ + NADPH + 9-methyl-3-oxo-decanoyl-ACP <-> NADP + 9-methyl-3-hydroxy-decanoyl-ACP  (cytosol)
   Genes: NZ_CP072018_1_1170

57. 11-methyl-3-oxo-dodecanoyl-ACP:NADP+ oxidoreductase (rxn05397_c0), EC 1.1.1.100
   H+ + NADPH + 11-methyl-3-oxo-dodecanoyl-ACP <-> NADP + 11-methyl-3-hydroxy-dodecanoyl-ACP  (cytosol)
   Genes: NZ_CP072018_1_1170

58. 13-methyl-3-oxo-tetra-decanoyl-ACP:NADP+ oxidoreductase (rxn05401_c0), EC 1.1.1.100
   H+ + NADPH + 13-methyl-3-oxo-tetra-decanoyl-ACP <-> NADP + 13-methyl-3-hydroxy-tetra-decanoyl-ACP  (cytosol)
   Genes: NZ_CP072018_1_1170

59. 15-methyl-3-oxo-hexa-decanoyl-ACP:NADP+ oxidoreductase (rxn05405_c0), EC 1.1.1.100
   H+ + NADPH + 15-methyl-3-oxo-hexa-decanoyl-ACP <-> NADP + 15-methyl-3-hydroxy-hexa-decanoyl-ACP  (cytosol)
   Genes: NZ_CP072018_1_1170

60. 4-methyl-3-oxo-pentanoyl-ACP:NADP+ oxidoreductase (rxn05410_c0), EC 1.1.1.100
   H+ + NADPH + 4-methyl-3-oxo-pentanoyl-ACP <-> NADP + 4-methyl-3-hydroxy-pentanoyl-ACP  (cytosol)
   Genes: NZ_CP072018_1_1170

61. 6-methyl-3-oxo-heptanoyl-ACP:NADP+ oxidoreductase (rxn05414_c0), EC 1.1.1.100
   H+ + NADPH + 6-methyl-3-oxo-heptanoyl-ACP <-> NADP + 6-methyl-3-hydroxy-heptanoyl-ACP  (cytosol)
   Genes: NZ_CP072018_1_1170

62. 8-methyl-3-oxo-nonanoyl-ACP:NADP+ oxidoreductase (rxn05418_c0), EC 1.1.1.100
   H+ + NADPH + 8-methyl-3-oxo-nonanoyl-ACP <-> NADP + 8-methyl-3-hydroxy-nonanoyl-ACP  (cytosol)
   Genes: NZ_CP072018_1_1170

63. 10-methyl-3-oxo-undecanoyl-ACP:NADP+ oxidoreductase (rxn05422_c0), EC 1.1.1.100
   H+ + NADPH + 10-methyl-3-oxo-undecanoyl-ACP <-> NADP + 10-methyl-3-hydroxy-undecanoyl-ACP  (cytosol)
   Genes: NZ_CP072018_1_1170

64. 12-methyl-3-oxo-tridecanoyl-ACP:NADP+ oxidoreductase (rxn05426_c0), EC 1.1.1.100
   H+ + NADPH + 12-methyl-3-oxo-tridecanoyl-ACP <-> NADP + 12-methyl-3-hydroxy-tridecanoyl-ACP  (cytosol)
   Genes: NZ_CP072018_1_1170

65. 14-methyl-3-oxo-pentadecanoyl-ACP:NADP+ oxidoreductase (rxn05430_c0), EC 1.1.1.100
   H+ + NADPH + 14-methyl-3-oxo-pentadecanoyl-ACP <-> NADP + 14-methyl-3-hydroxy-pentadecanoyl-ACP  (cytosol)
   Genes: NZ_CP072018_1_1170

66. 3-Hydroxyoctodecanoyl-ACP:NADP+ oxidoreductase (rxn05461_c0), EC 1.1.1.100
   H+ + NADPH + 3-Oxooctodecanoyl-ACP <-> NADP + 3-Hydroxyoctodecanoyl-ACP  (cytosol)
   Genes: NZ_CP072018_1_1170

67. acyl-[acyl-carrier-protein]:NAD+ oxidoreductase (rxn05994_c0), EC 1.3.1.9
   H+ + NADH + trans-2,3-Dehydroacyl-[acyl-carrier protein] -> NAD + Acyl-[acyl-carrier protein]  (cytosol)
   Genes: NZ_CP072018_1_101
   KEGG R01403; MetaNetX MNXR106970

68. Acyl-[acyl-carrier protein]:NADP+ oxidoreductase (A-specific) (rxn05995_c0), EC 1.3.1.10, 1.3.1.104, 1.3.1.39
   H+ + NADPH + trans-2,3-Dehydroacyl-[acyl-carrier protein] -> NADP + Acyl-[acyl-carrier protein]  (cytosol)
   Genes: NZ_CP072018_1_101
   KEGG R01404; MetaNetX MNXR106971

69. (3R)-3-Hydroxypalmitoyl-[acyl-carrier protein] hydro-lyase (rxn06698_c0), EC 4.2.1.59
   R-3-hydroxypalmitoyl-acyl-carrierprotein- <-> H2O + 2-Hexadecenoyl-[acyl-carrier protein]  (cytosol)
   Genes: NZ_CP072018_1_2299

70. rxn07579 (rxn07579_c0), EC 1.3.1.9
   H+ + NADH + (2E)-Octadecenoyl-[acp] -> NAD + Stearoyl-[acyl-carrier protein]  (cytosol)
   Genes: NZ_CP072018_1_101
   KEGG R07765; MetaNetX MNXR111353

71. RXN-9548 (rxn34724_c0), EC 3.1.2.14
   H2O + Stearoyl-[acyl-carrier protein] -> H+ + ACP + ocdca  (cytosol)

72. 3-oxoacyl-[acyl-carrier-protein] reductase (n-C12:1) (rxn07987_c0), EC 1.1.1.100
   H+ + NADPH + 3-oxo-cis-dodec-5-enoyl-[acyl-carrier protein] <-> NADP + (R)-3-hydroxy-cis-dodec-5-enoyl-[acyl-carrier protein]  (cytosol)
   Genes: NZ_CP072018_1_1170

73. 3-hydroxyacyl-[acyl-carrier-protein] dehydratase (n-C12:1) (rxn07976_c0), EC 4.2.1.59
   (R)-3-hydroxy-cis-dodec-5-enoyl-[acyl-carrier protein] -> H2O + trans-3-cis-5-dodecenoyl-[acyl-carrier protein]  (cytosol)
   Genes: NZ_CP072018_1_2299

74. enoyl-[acyl-carrier-protein] reductase (NADH) (n-C12:1) (rxn08386_c0), EC 1.3.1.9
   H+ + NADH + trans-3-cis-5-dodecenoyl-[acyl-carrier protein] <-> NAD + cis-dodec-5-enoyl-[acyl-carrier protein]  (cytosol)
   Genes: NZ_CP072018_1_101

75. enoyl-[acyl-carrier-protein] reductase (NADPH) (n-C12:1) (rxn08387_c0), EC 1.3.1.10, 1.3.1.104, 1.3.1.39
   H+ + NADPH + trans-3-cis-5-dodecenoyl-[acyl-carrier protein] <-> NADP + cis-dodec-5-enoyl-[acyl-carrier protein]  (cytosol)
   Genes: NZ_CP072018_1_101

76. 3-oxoacyl-[acyl-carrier-protein] reductase (n-C14:1) (rxn07989_c0), EC 1.1.1.100
   H+ + NADPH + 3-oxo-cis-myristol-7-eoyl-[acyl-carrier protein] <-> NADP + (R)-3-hydroxy-cis-myristol-7-eoyl-[acyl-carrier protein]  (cytosol)
   Genes: NZ_CP072018_1_1170

77. 3-hydroxyacyl-[acyl-carrier-protein] dehydratase (n-C14:1) (rxn07977_c0), EC 4.2.1.59
   (R)-3-hydroxy-cis-myristol-7-eoyl-[acyl-carrier protein] -> H2O + trans-3-cis-7-myristoleoyl-[acyl-carrier protein]  (cytosol)
   Genes: NZ_CP072018_1_2299

78. enoyl-[acyl-carrier-protein] reductase (NADH) (n-C14:1) (rxn08390_c0), EC 1.3.1.9
   H+ + NADH + trans-3-cis-7-myristoleoyl-[acyl-carrier protein] <-> NAD + Tetradecenoyl-ACP  (cytosol)
   Genes: NZ_CP072018_1_101

79. enoyl-[acyl-carrier-protein] reductase (NADPH) (n-C14:1) (rxn08391_c0), EC 1.3.1.10, 1.3.1.104, 1.3.1.39
   H+ + NADPH + trans-3-cis-7-myristoleoyl-[acyl-carrier protein] <-> NADP + Tetradecenoyl-ACP  (cytosol)
   Genes: NZ_CP072018_1_101

80. 3-oxoacyl-[acyl-carrier-protein] reductase (n-C16:1) (rxn07991_c0), EC 1.1.1.100
   H+ + NADPH + 3-oxo-cis-palm-9-eoyl-[acyl-carrier protein] <-> NADP + (R)-3-hydroxy-cis-palm-9-eoyl-[acyl-carrier protein]  (cytosol)
   Genes: NZ_CP072018_1_1170

81. 3-hydroxyacyl-[acyl-carrier-protein] dehydratase (n-C16:1) (rxn07978_c0), EC 4.2.1.59
   (R)-3-hydroxy-cis-palm-9-eoyl-[acyl-carrier protein] -> H2O + trans-3-cis-9-palmitoleoyl-[acyl-carrier protein]  (cytosol)
   Genes: NZ_CP072018_1_2299

82. enoyl-[acyl-carrier-protein] reductase (NADH) (n-C16:1) (rxn08394_c0), EC 1.3.1.9
   H+ + NADH + trans-3-cis-9-palmitoleoyl-[acyl-carrier protein] <-> NAD + Hexadecenoyl-ACP  (cytosol)
   Genes: NZ_CP072018_1_101

83. enoyl-[acyl-carrier-protein] reductase (NADPH) (n-C16:1) (rxn08395_c0), EC 1.3.1.10, 1.3.1.104, 1.3.1.39
   H+ + NADPH + trans-3-cis-9-palmitoleoyl-[acyl-carrier protein] <-> NADP + Hexadecenoyl-ACP  (cytosol)
   Genes: NZ_CP072018_1_101

84. 3-oxoacyl-[acyl-carrier-protein] reductase (n-C18:0) (rxn07992_c0), EC 1.1.1.100
   H+ + NADPH + 3-Oxooctadecanoyl-[acyl-carrier protein] <-> NADP + R-3-Hydroxyoctadecanoyl-acyl-carrierprotein-  (cytosol)
   Genes: NZ_CP072018_1_1170

85. 3-hydroxyacyl-[acyl-carrier-protein] dehydratase (n-C18:0) (rxn07979_c0), EC 4.2.1.59
   R-3-Hydroxyoctadecanoyl-acyl-carrierprotein- -> H2O + trans-octadec-2-enoyl-[acyl-carrier protein]  (cytosol)
   Genes: NZ_CP072018_1_2299
   KEGG R07764; MetaNetX MNXR94883

86. 3-oxoacyl-[acyl-carrier-protein] reductase (n-C18:1) (rxn07993_c0), EC 1.1.1.100
   H+ + NADPH + 3-oxo-cis-vacc-11-enoyl-[acyl-carrier protein] <-> NADP + (R)-3-hydroxy-cis-vacc-11-enoyl-[acyl-carrier protein]  (cytosol)
   Genes: NZ_CP072018_1_1170

87. 3-hydroxyacyl-[acyl-carrier-protein] dehydratase (n-C18:1) (rxn07980_c0), EC 4.2.1.59
   (R)-3-hydroxy-cis-vacc-11-enoyl-[acyl-carrier protein] -> H2O + trans-3-cis-11-vacceoyl-[acyl-carrier protein]  (cytosol)
   Genes: NZ_CP072018_1_2299

88. enoyl-[acyl-carrier-protein] reductase (NADH) (n-C18:1) (rxn08398_c0), EC 1.3.1.9
   H+ + NADH + trans-3-cis-11-vacceoyl-[acyl-carrier protein] <-> NAD + Octadecenoyl-ACP  (cytosol)
   Genes: NZ_CP072018_1_101

89. enoyl-[acyl-carrier-protein] reductase (NADPH) (n-C18:1) (rxn08399_c0), EC 1.3.1.10, 1.3.1.104, 1.3.1.39
   H+ + NADPH + trans-3-cis-11-vacceoyl-[acyl-carrier protein] <-> NADP + Octadecenoyl-ACP  (cytosol)
   Genes: NZ_CP072018_1_101

90. fatty-acyl-ACP hydrolase (rxn09456_c0), EC 3.1.2.14
   H2O + Octadecanoyl-ACP -> H+ + ACP + ocdca  (cytosol)

Genes: NZ_CP072018_1_894, NZ_CP072018_1_101, NZ_CP072018_1_254, NZ_CP072018_1_751, NZ_CP072018_1_2299, NZ_CP072018_1_1170, NZ_CP072018_1_424, NZ_CP072018_1_1264, NZ_CP072018_1_640, NZ_CP072018_1_909